AGORA2 Escherichia coli O104 H4 str Ec11 9941: genome-scale metabolic model of Escherichia coli O104 H4 str Ec11 9941 (version 2.01)
AGORA2 reconstructs the metabolism of human-associated microbes: drafts from KBase/ModelSEED refined with the DEMETER pipeline (Heinken et al. 2023, PMID 36658342).

The model has 3625 reactions, 3138 metabolites and 1395 genes. Metabolites by compartment: cytosol 2014, extracellular space 562, periplasm 562.

Subsystems (reactions, genes):
- Transport, periplasmatic: 1159, 0
- Exchange/demand reaction: 582, 114
- Glycerophospholipid metabolism: 205, 76
- Drug metabolism: 185, 4
- Fatty acid synthesis: 132, 11
- Nucleotide interconversion: 86, 74
- Arginine and proline metabolism: 44, 65
- Reactions with no subsystem: 41, 20
- Cell wall biosynthesis: 39, 36
- Glycolysis/gluconeogenesis: 38, 69
- Pyruvate metabolism: 35, 69
- Xenobiotics metabolism: 34, 42
- Pentose and glucuronate interconversions: 33, 48
- Phenylalanine metabolism: 33, 40
- Fructose and mannose metabolism: 33, 53
- Valine, leucine, and isoleucine metabolism: 32, 38
- Pentose phosphate pathway: 32, 44
- Lipopolysaccharide biosynthesis: 31, 32
- Methionine and cysteine metabolism: 30, 42
- Ubiquinone and other terpenoid-quinone biosynthesis: 29, 18
- Folate metabolism: 29, 38
- Citric acid cycle: 26, 38
- Starch and sucrose metabolism: 25, 29
- Flavonoid, isoflavonoid, and polyphenol metabolism: 24, 22
- Glycine, serine, alanine, and threonine metabolism: 23, 44
- Pyrimidine synthesis: 23, 22
- Lysine metabolism: 21, 24
- Fatty acid oxidation: 21, 22
- Vitamin B12 metabolism: 21, 14
- Aminosugar metabolism: 20, 36
- NAD metabolism: 20, 27
- Terpenoid backbone biosynthesis: 20, 16
- Glyoxylate and dicarboxylate metabolism: 19, 39
- Biotin metabolism: 19, 12
- Tryptophan metabolism: 18, 28
- Peptide metabolism: 18, 10
- Propanoate metabolism: 17, 30
- Purine catabolism: 17, 25
- Histidine metabolism: 17, 18
- Galactose metabolism: 17, 23
- Pyrimidine catabolism: 16, 19
- Vitamin B6 metabolism: 15, 19
- Miscellaneous: 15, 32
- Thiamine metabolism: 15, 23
- Vitamin B2 metabolism: 14, 18
- CoA synthesis: 13, 11
- Glutamate metabolism: 13, 23
- Sulfur metabolism: 13, 21
- Purine synthesis: 13, 13
- Sphingolipid metabolism: 13, 7
- Glutathione metabolism: 12, 24
- Alanine and aspartate metabolism: 12, 17
- Inositol phosphate metabolism: 11, 10
- Urea cycle: 10, 21
- Tyrosine metabolism: 9, 21
- Butanoate metabolism: 9, 8
- Heme synthesis: 9, 10
- Ascorbate and aldarate metabolism: 8, 10
- Beta-alanine metabolism: 8, 17
- N-glycan degradation: 7, 7
- Nitrogen metabolism: 7, 6
- Bile acid metabolism: 6, 2
- Plant polysaccharide degradation: 6, 6
- Nucleotide sugar metabolism: 6, 11
- Others: 6, 8
- Vitamin A metabolism: 6, 15
- Methane metabolism: 5, 6
- O-glycan degradation: 5, 3
- Unassigned: 5, 9
- Aminobenzoate degradation: 4, 5
- Nucleotide salvage pathway: 4, 6
- Phenylpropanoid biosynthesis: 4, 2
- Cholesterol metabolism: 4, 4
- Squalene and cholesterol synthesis: 4, 9
- Geraniol degradation: 4, 9
- Zeatin biosynthesis: 3, 4
- Fluorobenzoate degradation: 3, 1
- Benzoate degradation: 3, 2
- Tetrahydrobiopterin metabolism: 3, 2
- Fatty acid biosynthesis: 3, 2
- Selenoamino acid metabolism: 3, 5
- ROS detoxification: 3, 9
- Toluene degradation: 2, 3
- Atrazine degradation: 2, 2
- Oxidative phosphorylation: 2, 3
- Steroid metabolism: 2, 4
- Biosynthesis of siderophore group nonribosomal peptides: 2, 3
- Polyketide sugar unit biosynthesis: 2, 1
- Nicotine degradation: 2, 2
- Primary amine metabolism: 2, 2
- Diterpenoid biosynthesis: 2, 1
- tRNA Charging: 2, 3
- Bile acid synthesis: 2, 12
- Taurine and hypotaurine metabolism: 2, 7
- Histone phosphorylation: 2, 5
- Limonene and pinene degradation: 2, 3
- Naphthalene degradation: 2, 2
- CoA catabolism: 2, 3
- Carbon fixation pathways in prokaryotes: 1, 4
- Glycine, serine and threonine metabolism: 1, 1
- Ether lipid metabolism: 1, 1
- Transport, extracellular: 1, 0
- C5-branched dibasic acid metabolism: 1, 2
- Heparan sulfate degradation: 1, 2
- Glycosphingolipid metabolism: 1, 1
- Arachidonic acid metabolism: 1, 2
- D-Arginine and D-ornithine metabolism: 1, 2
- Cyanoamino acid metabolism: 1, 3
- Lipoate metabolism: 1, 2
- Carbon fixation in photosynthetic organisms: 1, 1
- Isoquinoline alkaloid biosynthesis: 1, 1